Pyrimidine Ribonucleosides Degradation (SMP0511159)

Organism: Bacteroides coprocola
Category: Metabolite Pathway / Metabolic
Propagated by homology from SMP0002038

Description:
Cytidine and uridine are transported through their corresponding nucleoside hydrogen symporters. Once cytidine is incorporated into the cytosol, it is deaminated through a reaction with water and a hydrogen ion through a cytidine deaminase resulting in the release of ammonium and uridine. Uridine is then lyased by a phosphate through a uridine phosphorylase resulting in the release of a uracil and an alpha-D-ribose-1-phosphate. This compound is then transformed into an isomer D-ribose 5-phosphate through an alpha-D-ribose 1,5-phosphomutase. This compound is then incorporated into the pentose phosphate pathway.